76859.52 (emmamglass/Bacterial_Pathogens_GENRE_Database): Reactions with no subsystem
Organism: Fusobacterium animalis
128 reactions and 125 genes.
Gene identifiers with a prefix, such as bvo:Pan97_30300, appear to be sequence matches in KEGG and can belong to other species.

reaction | equation | compartment | EC | gene rule | PMID
ATP:adenylylsulfate 3'-phosphotransferase | Adenylylselenate + ATP <=> 3'-Phosphoadenylylselenate + ADP + H+ | cytosol | 2.7.1.25 | bvo:Pan97_30300 or pmob:HG718_01310 or azm:DM194_02820 or cad:Curi_c25190 or nmv:NITMOv2_0338 | -
3'(2'),5'-BISPHOSPHATE-NUCLEOTIDASE-RXN | H2O + Adenosine 3-5-bisphosphate => Phosphate + AMP | cytosol | 3.1.3.7 | pdf:CD630DERM_13110 or dat:HRM2_10850 or fne:FSDG_00452 | -
(5-L-Glutamyl)-Peptide:Se-Methylselenocysteine 5-Glutamyltransferase | Se-Methylselenocysteine + (5-L-Glutamyl)-peptide <=> 5-L-Glutamyl-Se-methylselenocysteine + Peptide | cytosol | 2.3.2.2 | fnu:FN0941 or fnt:HMPREF0405_00895 or hpaz:K756_11830 | -
gamma-glutamyltranspeptidase family protein | Leukotriene C4 + H2O <=> LTD4 + 2-Aminoglutaric acid | cytosol | 2.3.2.2 | fnu:FN0941 or fnt:HMPREF0405_00895 or hpaz:K756_11830 | -
Gamma Glutamyl Beta Aminopropiononitrile Amidohydrolase | 2-Aminoglutaric acid + H+ + L-3-Cyanoalanine => gamma-Glutamyl-3-aminopropiononitrile + H2O + CO2 | cytosol | - | fnu:FN0941 or fnt:HMPREF0405_00895 or hpaz:K756_11830 | -
Citrate Oxaloacetate-Lyase (Forming Acetate From The Pro-S Carboxymethyl Group Of Citrate) | Citrate <=> Acetate + Oxaloacetate | cytosol | 4.1.3.6 | fnt:HMPREF0405_01917 or fus:HMPREF0409_00014 or fnc:HMPREF0946_02024 | -
O3-Acetyl-L-serine acetate-lyase (adding hydrogen sulfide) | H2S2O3 + O-Acetyl-L-serine + trdrd <=> Sulfite + Acetate + H+ + L-Cysteine + trdox | cytosol | 2.5.1.47, 2.5.1.49 | fnc:HMPREF0946_00515 or fus:HMPREF0409_02231 or fus:HMPREF0409_00920 | -
Acetate:citrate-(pro-3S)-lyase(thiol-form) ligase (AMP-forming) | Citrate (pro-3S)-lyase (thiol form) + ATP + Acetate <=> Citrate (pro-3S)-lyase (acetyl form) + PPi + AMP + H+ | cytosol | 6.2.1.22 | fus:HMPREF0409_00140 | -
Hydrogen Sulfide Nadp Oxidoreductase | 3 H2O + NADP + H2S <=> NADPH + 5 H+ + Sulfite | cytosol | - | fne:FSDG_00524 or fus:HMPREF0409_00662 or fne:FSDG_00522 | -
rxn43561_c | L-Selenocysteine + 2 GSH <=> H+ + Sulfite + L-Cysteine | cytosol | - | - | -
SULFITE-REDUCTASE-(FERREDOXIN)-RXN | 6 Oxidized-ferredoxins + H2S <=> 6 Reduced-ferredoxins + Sulfite | cytosol | - | - | -
RXN-1161 | Nitrite + 6 Reduced-ferredoxins <=> H2O + NH3 + 6 Oxidized-ferredoxins | cytosol | 1.7.7.- | - | -
rxn41598_c | 40 H2O + 40 ATP + N2 + 12 Reduced-ferredoxins <=> 40 ADP + 40 Phosphate + 2 NH3 + 26 H+ + 3 H2 + 12 Oxidized-ferredoxins | cytosol | 1.18.6.2 | - | -
O-Succinylhomoserine (Thiol)-Lyase | L-Cysteine + O-Succinyl-L-homoserine => Cystathionine + Succinate + H+ | cytosol | 2.5.1.48 | fnu:FN1745 | -
O4 Succinyl L Homoserine Hydrogen Sulfide S 3 Amino 3 Carboxypropyl Transferase; O Succinyl L Homoserine Succinate Lyase Adding Hydrogen Sulfide | Thioether + O-Succinyl-L-homoserine <=> Succinate + Homocysteine | cytosol | - | fnu:FN1745 | -
protoporphyrinogen oxidase (anaerobic) | 3 Fumarate + ProtoporphyrinogenIX <=> 3 Succinate + Protoporphyrin | cytosol | 1.3.3.4 | - | -
biotin synthase (ala-L producing) | L-Cysteine + Dethiobiotin => L-Alanine + 2 H+ + BIOT | cytosol | - | - | -
N-Acetylmuramoyl-Ala amidohydrolase | N-Acetylmuramoyl-Ala + H2O <=> N-Acetyl-D-muramoate + L-Alanine | cytosol | 3.5.1.28 | fus:HMPREF0409_01039 or srq:SR187_6300 or fnu:FN0164 or fne:FSDG_00794 | -
Protein biosynthesis | 0.5 L-Alanine + 0.25 L-Arginine + 0.5 L-Asparagine + 0.5 L-Aspartate + 0.05 L-Cysteine + 0.25 L-Glutamine + 0.5 L-Glutamate + 0.5 Glycine + 0.05 L-Histidine + 0.5 L-Isoleucine + 0.5 L-Leucine + 0.5 L-Lysine + 0.25 L-Methionine + 0.5 L-Phenylalanine + 0.25 L-Proline + 0.5 L-Serine + 0.5 L-Threonine + 0.05 L-Tryptophan + 0.25 L-Tyrosine + 0.5 L-Valine + H2O + 20 ATP => Protein biosynthesis + 20 ADP + 20 Phosphate | cytosol | - | - | -
Biomass Reaction | 0.4 Protein biosynthesis + 0.15 RNA transcription + 0.05 DNA replication + 0.05 Lipid + 0.2 Cofactor Pool + 20 H2O + 20 ATP => Biomass + 20 ADP + 20 Phosphate | cytosol | - | - | -
Protein synthesis (B. subtilis) | 0.4928 L-Glutamate + 0.7723 Glycine + 0.5051 L-Alanine + 0.6114 L-Lysine + 0.2801 L-Aspartate + 0.3653 L-Arginine + 0.4928 L-Glutamine + 0.4091 L-Serine + 0.2145 L-Methionine + 0.1028 L-Tryptophan + 0.3329 L-Phenylalanine + 0.2097 L-Tyrosine + 0.1073 L-Cysteine + 0.6555 L-Leucine + 0.1546 L-Histidine + 0.3041 L-Proline + 0.2801 L-Asparagine + 0.5807 L-Valine + 0.3526 L-Threonine + 0.5107 L-Isoleucine <=> Protein | cytosol | - | - | -
Protein Synthesis C | 1.527 L-Glutamate + 0.044 Glycine + 1.153 L-Alanine + 5.7e-05 L-Lysine + 0.414 L-Aspartate + 0.096 L-Arginine + 0.612 L-Serine + 0.123 L-Methionine + 0.004 L-Tryptophan + 0.313 L-Phenylalanine + 0.244 L-Tyrosine + 1.509 L-Leucine + 0.091 L-Histidine + 0.762 L-Proline + 0.249 L-Valine + 0.175 L-Threonine + 0.464 L-Isoleucine + 0.031 L-Cystine <=> Protein | cytosol | - | - | -
rxn05787 | Protein <=> L-Glutamyl-tRNA-Glu | cytosol | - | - | -
Glutamyl-tRNA synthetase, mitochondrial | ATP + L-Glutamate <=> PPi + AMP + L-Glutamyl-tRNA-Glu | cytosol | - | - | -
L Glutamate Trna Glu Ligase Amp Forming | 33 ATP + 26 L-Glutamate + 12 tRNA-Glu <=> 22 PPi + 43 AMP + 39 H+ + 6 L-Glutamyl-tRNA-Glu | cytosol | - | - | -
Cofactor Pool | 0.005 Mn2+ + 0.005 Na+ + 0.005 Ca2+ + 0.005 K+ + 0.005 BIOT + 0.005 PAN + 0.005 Pyridoxol + 0.005 Folate + 0.005 Nicotinamide + 0.005 ABEE + 0.005 Riboflavin + 0.005 Thiamin + 0.005 Co2+ + 0.005 Mg + 0.005 Fe2+ + 0.005 Cl- + 0.005 Acetyl-CoA + 0.0005 CoA + 0.0005 FAD + 0.005 NAD + 0.005 NADH + 0.005 NADP + 0.005 NADPH + 0.005 ATP + 0.005 ADP + 0.5 Phosphate + 0.005 PPi + 0.005 GTP + 0.005 GDP => Cofactor Pool | cytosol | - | - | -
rxn11118 | 2 L-Cysteine => 2 H+ + L-Cystine | cytosol | - | - | -
biotin-synthase--ala-L-producing | 2 S-Adenosyl-L-methionine + L-Cysteine + Dethiobiotin => L-Alanine + 2 L-Methionine + BIOT + 2 Deoxyadenosine | cytosol | - | - | -
glutathione-disulfide reductase | NADH + H+ + Oxidized glutathione <=> NAD + 2 GSH | cytosol | 1.8.1.7 | llm:llmg_2331 | -
UDP-N-acetyl-D-glucosamine:protein-O-beta-N-acetyl-D-glucosaminyl transferase | UDP-N-acetylglucosamine + [Protein]-L-serine <=> [Protein]-3-O-(N-acetyl-D-glucosaminyl)-L-serine + UDP | cytosol | 2.4.1.255 | bgm:CAL15_08045 | -
(Deoxyribonucleotide)n:5'-phospho-(deoxyribonucleotide)m ligase (AMP-forming) | DNA 5'-phosphate + ATP <=> DNA + PPi + AMP | cytosol | 6.5.1.1 | mgos:DIU38_006105 or pdx:Psed_3144 | -
(Deoxyribonucleotide)n:5'-phospho-(deoxyribonucleotide)m ligase (AMP-forming, NMN-forming) | NAD + DNA 5'-phosphate <=> AMP + Nicotinamide ribonucleotide + DNA | cytosol | 6.5.1.2 | rmc:RMONA_03735 or fus:HMPREF0409_01511 or rum:CK1_05510 | -
Pled | 2 GTP <=> cdiGMP + 2 PPi + 2 H+ | cytosol | 2.7.7.65 | ddf:DEFDS_0225 or gtl:EP073_00665 or mbu:Mbur_0878 or dap:Dacet_1843 or mbu:Mbur_1899 or twi:Thewi_2388 or sua:Saut_0637 | -
R05511_c | cis-2-Chlorodienelactone + H2O => 2-Chloromaleylacetate + ADP | cytosol | 3.1.1.45 | llu:AKJ09_01258 | -
NADH:(quinone-acceptor) oxidoreductase | Vitamin K + NADH + H+ <=> Reduced Vitamin K + NAD | cytosol | 1.6.5.2 | pcm:AY601_1670 or mtp:Mthe_1261 | -
Purine-Nucleoside:Phosphate Ribosyltransferase | Purine + Ribose 1-phosphate => Nebularine + Phosphate | cytosol | 2.4.2.1 | fus:HMPREF0409_01225 or apv:Apar_0977 | -
Monocarboxylic acid amide amidohydrolase | Monocarboxylic acid amide + H2O <=> NH3 + Carboxylic acid | cytosol | 3.5.1.4 | vei:Veis_0353 or lagg:B0E33_10030 | -
Cellulose Synthase (Udp-Forming) | UDP-glucose <=> Cellulose + UDP | cytosol | 2.4.1.12 | bgy:BGLY_4536 | -
R06200 | H2O + 2 Cellulose <=> CELB | cytosol | 3.2.1.4, 3.2.1.91 | taf:THA_328 | -
Starch Synthase | ADPglucose <=> ADP + Amylose | cytosol | 2.4.1.21 | twi:Thewi_0272 or fne:FSDG_00616 | -
1,4-alpha-glucan branching enzyme / starch branching enzyme class II (SBE2-1) | 2 Amylose <=> Starch | cytosol | 2.4.1.18 | fus:HMPREF0409_02203 | -
[matodextrin has been excluded, C unbalanced]beta-amylase (BMY1) / 1,4-alpha-D-glucan maltohydrolase | H2O + Starch <=> Maltose | cytosol | 3.2.1.2 | aarg:Aargi30884_12090 | -
Nicotinate Nucleotide Pyrophosphate Phosphoribosyltransferase Carboxylating | H+ + 5 PRPP + 3 Quinolinate => 13 CO + 6 PPi + 3 Nicotinate ribonucleotide | cytosol | - | fus:HMPREF0409_01960 | -
ATP:N-acetyl-D-glucosamine 1-phosphotransferase | N-Acetyl-beta-D-glucosamine + ATP <=> 2-acetamido-2-deoxy-1-O-phosphonato-alpha-D-glucopyranose + ADP + H+ | cytosol | 2.7.1.162 | sgn:SGRA_0649 or hdi:HDIA_0030 | -
4-amino-4-deoxy-alpha-L-arabinopyranosyl ditrans,octacis-undecaprenyl phosphate:KDO2-lipid A 4-amino-4-deoxy-alpha-L-arabinopyranosyltransferase | kdo2-lipid a + Undecaprenyl phosphate alpha-L-Ara4N <=> alpha-Kdo-(2->4)-alpha-Kdo-(2->6)-[4-P-L-Ara4N]-lipid A + (2Z,6Z,10Z,14Z,18Z,22Z,26Z,30Z,34E,38E)-3,7,11,15,19,23,27,31,35,39,43-undecamethyltetratetraconta-2,6,10,14,18,22,26,30,34,38,42-undecaen-1-yl phosphate | cytosol | 2.4.2.43 | alm:AO498_13515 or dsa:Desal_2867 or oaq:DZC78_05535 | -
Undecaprenyl Phosphate-Alpha-L-Ara4N Transferase | Lipid IV(A) + Undecaprenyl phosphate alpha-L-Ara4N <=> Lipid IIA + (2Z,6Z,10Z,14Z,18Z,22Z,26Z,30Z,34E,38E)-3,7,11,15,19,23,27,31,35,39,43-undecamethyltetratetraconta-2,6,10,14,18,22,26,30,34,38,42-undecaen-1-yl phosphate | cytosol | 2.4.2.43 | alm:AO498_13515 or dsa:Desal_2867 or oaq:DZC78_05535 | -
Undecaprenyl Phosphate-Alpha-L-Ara4N Transferase | kdo2-lipid iva + Undecaprenyl phosphate alpha-L-Ara4N <=> 4'-alpha-L-Ara4N-alpha-KDO-(2->4)-alpha-KDO-(2->6)-lipid IVA + (2Z,6Z,10Z,14Z,18Z,22Z,26Z,30Z,34E,38E)-3,7,11,15,19,23,27,31,35,39,43-undecamethyltetratetraconta-2,6,10,14,18,22,26,30,34,38,42-undecaen-1-yl phosphate | cytosol | 2.4.2.43 | alm:AO498_13515 or dsa:Desal_2867 or oaq:DZC78_05535 | -
UDP-glucose:ditrans,octacis-undecaprenyl-phosphate glucose phosphotransferase | (2Z,6Z,10Z,14Z,18Z,22Z,26Z,30Z,34E,38E)-3,7,11,15,19,23,27,31,35,39,43-undecamethyltetratetraconta-2,6,10,14,18,22,26,30,34,38,42-undecaen-1-yl phosphate + UDP-glucose <=> alpha-D-Glucopyranosyl-diphospho-ditrans,octacis-undecaprenol + UMP | cytosol | 2.7.8.31 | bbt:BBta_1068 | -
TECA4S | H2O + 30 UDP-glucose + 30 UDP-N-acetyl-D-galactosamine <=> tcam + 30 UDP + 30 H+ + 30 UMP | cytosol | - | - | -
Minor Teichoic Acid Synthesis (N=30) | 30 H2O + 30 UDP-glucose + 30 UDP-N-acetyl-D-galactosamine <=> tcam + 30 UDP + 60 H+ + 30 UMP | cytosol | - | - | -
[enzyme]-S-sulfanylcysteine:tRNA-uridine sulfurtransferase(ATP-hydrolysing) | tRNA uridine + C15812 + ATP <=> C15811 + tRNA containing s2U + PPi + AMP | cytosol | 2.8.1.4 | fne:FSDG_00375 or fne:FSDG_00985 or rxy:Rxyl_1354 or fus:HMPREF0409_01522 | -
tRNA uridine 5-carboxymethylaminomethyl modification | 5-Formyltetrahydrofolate + AH2 + tRNA containing s2U + Glycine <=> A + tRNA containing cnm5s2U + H2O + Tetrahydrofolate | cytosol | - | mani:DP067_02405 or pbp:STSP1_01043 or baj:BCTU_008 or fus:HMPREF0409_01831 or lot:AXF11_05490 or mhom:MLBD4_03050 or lua:D4A81_00325 or mlac:CP520_03160 or oho:Oweho_0539 or fne:FSDG_02221 or fne:FSDG_02220 | -
Cyclohexa 1 5 Diene 1 Carbonyl Coa Acceptor Oxidoreductase Aromatizing Atp Forming | Benzoyl-CoA + 2 H2O + 2 ATP + AH2 <=> Cyclohexa-1,5-dienecarbonyl-CoA + 2 Phosphate + A | cytosol | - | barc:AOA65_0735 or barc:AOA65_0736 | -
Butanoyl Coa Acceptor 2 3 Oxidoreductase | Butyryl-CoA + A <=> Crotonyl-CoA + AH2 | cytosol | 1.3.8.1 | fnu:FN1424 or fus:HMPREF0409_00799 or fnu:FN1535 | -
lycopene beta cyclase (LYC) | gamma-Carotene + H+ + AH2 <=> beta-Carotene + A | cytosol | 1.14.-.- | ava:Ava_4521 | -
Nadph:Acceptor Oxidoreductase | NADPH + H+ + A <=> NADP + AH2 | cytosol | 1.6.99.1 | fus:HMPREF0409_00865 | -
CTP: 2-C-Methyl-D-erythritol 4-phosphate cytidylyltransferase | 4--cytidine5-diphospho-2-C-methyl-D-erythritol + PPi => 2-C-methyl-D-erythritol4-phosphate + ADP + CTP | cytosol | 2.7.7.60 | fne:FSDG_01612 or shi:Shel_12390 | -
CTP,CTP,ATP:tRNA cytidylyl,cytidylyl,adenylyltransferase | tRNA precursor + ATP + 2 CTP <=> tRNA with a 3' CCA end + 3 PPi | cytosol | 2.7.7.72 | tnr:Thena_1247 or fus:HMPREF0409_00056 or jda:BW727_100661 | -
ATP:tRNA adenylyltransferase | tRNA with a 3' CC + ATP <=> PPi + H+ + tRNA with a 3' CCA end | cytosol | 2.7.7.72 | tnr:Thena_1247 or fus:HMPREF0409_00056 or jda:BW727_100661 | -
CTP:tRNA cytidylyltransferase | CTP + tRNA precursor <=> tRNA with a 3' cytidine + PPi | cytosol | 2.7.7.72 | tnr:Thena_1247 or fus:HMPREF0409_00056 or jda:BW727_100661 | -
CTP:tRNA cytidylyltransferase | CTP + tRNA with a 3' cytidine <=> tRNA with a 3' CC + PPi + H+ | cytosol | 2.7.7.72 | tnr:Thena_1247 or fus:HMPREF0409_00056 or jda:BW727_100661 | -
CDP-diacylglycerol synthetase (n-C14:0) | 1,2-ditetradecanoyl-sn-glycerol 3-phosphate + CTP <=> CDP-1,2-ditetradecanoylglycerol + PPi + H+ | cytosol | 2.7.7.41 | - | -
Phosphatidylglycerol synthase (n-C14:0) | Glycerol-3-phosphate + CDP-1,2-ditetradecanoylglycerol <=> Phosphatidylglycerophosphate ditetradecanoyl + CMP | cytosol | 2.7.8.5 | - | -
Lipid composition | 0.005 Diglucosyl-1,2 dimyristoylglycerol + 0.005 Phosphatidylglycerophosphate ditetradecanoyl + 0.005 Phosphatidylglycerophosphate dihexadecanoyl + 0.005 Phosphatidylglycerol dioctadecanoyl + 0.005 Diglucosyl-1,2 dipalmitoylglycerol + 0.005 Monoglucosyl-1,2 dipalmitoylglycerol + 0.005 Monoglucosyl-1,2 dimyristoylglycerol => Lipid | cytosol | - | - | -
RNA transcription | 0.5 CTP + 0.5 UTP + 2 ATP + 0.5 GTP + H2O => RNA transcription + 2 ADP + 2 Phosphate + PPi | cytosol | - | - | -
Methanol Hydrogen Peroxide Oxidoreductase | H2O2 + Methanol => 2 H2O + Formaldehyde | cytosol | 1.11.1.21, 1.11.1.6, 1.11.1.7 | rsa:RSal33209_0845 | -
L-lysine:[tRNA(Ile2)]-cytidine34 ligase (AMP-forming) | [tRNA(Ile2)]-cytidine34 + ATP + L-Lysine <=> [tRNA(Ile2)]-lysidine34 + H2O + PPi + AMP | cytosol | 6.3.4.19 | tsh:Tsac_0935 or fus:HMPREF0409_01819 | -
rxn03282 | 5beta-Cholestane-3alpha,7alpha,26-triol + NAD <=> 3alpha,7alpha-Dihydroxy-5beta-cholestan-26-al + NADH + H+ | cytosol | 1.1.1.1 | thl:TEH_10190 | -
3alpha,7alpha-Dihydroxy-5beta-cholestan-26-al:NAD+ oxidoreductase | H2O + NAD + 3alpha,7alpha-Dihydroxy-5beta-cholestan-26-al <=> 3alpha,7alpha-Dihydroxy-5beta-cholestanate + NADH + 2 H+ | cytosol | 1.2.1.3 | fus:HMPREF0409_00162 | -
tRNA-guanine:queuine tRNA-ribosyltransferase | Base Q + tRNA guanine <=> tRNA queuine + Guanine | cytosol | 2.4.2.29 | fus:HMPREF0409_01618 or psf:PSE_3210 | -
acyl-ACP:sn-glycerol-3-phosphate 1-O-acyltransferase | Acyl-[acyl-carrier protein] + Glycerol-3-phosphate <=> 1-Acyl-sn-glycerol 3-phosphate + ACP | cytosol | 2.3.1.15 | fus:HMPREF0409_02332 or fus:HMPREF0409_01308 | -
glycerol-3-phosphate acyltransferase (C14:0) | Glycerol-3-phosphate + Myristoyl-ACP <=> 1-tetradecanoyl-sn-glycerol 3-phosphate + ACP | cytosol | 2.3.1.15 | - | -
Butyryl [Acyl Carrier Protein] Malonyl [Acyl Carrier Protein] C Acyltransferase Decarboxylating | 18 H+ + 15 Butyryl-ACP + 4 Malonyl-acyl-carrierprotein- <=> 4 CO2 + 4 3-Oxohexanoyl-[acp] + 15 ACP | cytosol | - | - | -
1-tetradecanoyl-sn-glycerol 3-phosphate O-acyltransferase (n-C14:0) | 1-tetradecanoyl-sn-glycerol 3-phosphate + H+ + Myristoyl-ACP <=> 1,2-ditetradecanoyl-sn-glycerol 3-phosphate + ACP | cytosol | 2.3.1.51 | - | -
diacylglycerol kinase (n-C14:0) | ATP + 1,2-Diacyl-sn-glycerol ditetradecanoyl <=> ADP + 1,2-ditetradecanoyl-sn-glycerol 3-phosphate | cytosol | 2.7.1.107 | - | -
dTDPglucose 4-epimerase | dTDPglucose <=> dTDP-galactose | cytosol | 5.1.3.2 | fne:FSDG_02241 | -
Dolichyl-Diphosphooligosaccharide:Protein-L-Asparagine Oligopolysaccharidotransferase | Protein asparagine + Oligosaccharide-PP-Dol <=> Glycoprotein with the oligosaccharide chain attached by N-glycosyl linkage to protein L-asparagine + Dolichyl diphosphate | cytosol | 2.4.1.119, 2.4.99.18 | ndv:NDEV_0103 | -
Atp:L-Selenomethione S-Adenosyltransferase | H2O + ATP + Selenomethionine <=> Se-Adenosylselenomethionine + Phosphate + PPi + H+ | cytosol | 2.5.1.6 | fus:HMPREF0409_01141 | -
4-(phosphonooxy)threonine:NAD oxidoreductase | NAD + 4-(Phosphonooxy)-threonine => NADH + CO2 + 3-Amino-2-oxopropyl phosphate | cytosol | 1.1.1.262 | rhk:Kim5_PC00514 | -
2-Propyn-1-al:NAD+ oxidoreductase | 2-Propyn-1-al + H2O + NAD <=> Propynoate + NADH + 2 H+ | cytosol | 1.2.1.3 | fus:HMPREF0409_00162 | -
Udp Glucose Nad 6 Oxidoreductase | H2O + NAD + UDP-glucose => NADH + 4 H+ + UDPglucuronate | cytosol | - | fpei:C4N17_06250 | -
Alpha-D-Glucuronate:N-Acetyl-Beta-D-Galactosaminyl-(1->4)-Beta-D-Glucuronosyl-Proteoglycan 3-Beta-Glucuronosyltransferase | N-Acetyl-beta-D-galactosaminyl-(1->4)-beta-D- glucuronosylproteoglycan + UDPglucuronate <=> beta-D-Glucuronosyl-(1->3)-N-acetyl-beta-D-galactosaminyl-(1->4)- beta-D-glucuronosylproteoglycan + UDP | cytosol | 2.4.1.226 | this:HZT40_01845 | -
L-serine:tRNASec ligase (AMP-forming) | tRNA(Sec) + ATP + L-Serine <=> L-Seryl-tRNA(Sec) + 2 ADP + PPi + AMP | cytosol | 6.1.1.11 | fus:HMPREF0409_02120 | -
(S)-2-Acetolactate pyruvate-lyase (carboxylating) | 2-Hydroxyethyl-ThPP + Pyruvate <=> (2S)-2-hydroxy-2-methyl-3-oxobutanoate + TPP | cytosol | 2.2.1.6 | gfe:Gferi_13455 | -
(S)-2-Aceto-2-hydroxybutanoate pyruvate-lyase (carboxylating) | 2-Oxobutyrate + 2-Hydroxyethyl-ThPP <=> 2-Aceto-2-hydroxybutanoate + TPP | cytosol | 2.2.1.6 | gfe:Gferi_13455 | -
2-Acetolactate pyruvate-lyase (carboxylating) | Pyruvate + 2-Hydroxyethyl-ThPP <=> TPP + ALCTT | cytosol | 2.2.1.6 | gfe:Gferi_13455 | -
3-Methyl-2-Oxobutanoate:Lipoamide Oxidoreductase(Decarboxylating And Acceptor-2-Methylpropanoylating) | H+ + 3-Methyl-2-oxobutanoate + Lipoamide => S-(2-Methylpropionyl)-dihydrolipoamide + CO2 | cytosol | 1.2.4.4 | vbl:L21SP4_02476 or sta:STHERM_c19760 | -
2-oxoisovalerate dehydrogenase, putative / 3-methyl-2-oxobutanoate dehydrogenase, putative / branched-chain alpha-keto acid dehydrogenase E1 alpha subunit, putative | 2-Oxo-3-methylvalerate + H+ + Lipoamide <=> S-(2-Methylbutanoyl)-dihydrolipoamide + CO2 | cytosol | 1.2.4.4 | vbl:L21SP4_02476 or sta:STHERM_c19760 | -
4-Methyl-2-Oxopentanoate:[Dihydrolipoyllysine-Residue (2-Methylpropanoyl)Transferase] Lipoyllysine 2-Oxidoreductase (Decarboxylating, Acceptor-2-Methylpropanoylating) | 4MOP + Lipoamide <=> S-(3-Methylbutanoyl)-dihydrolipoamide-E + CO2 | cytosol | 1.2.4.4 | vbl:L21SP4_02476 or sta:STHERM_c19760 | -
Fadh2:Nad+ Oxidoreductase | NADH + FAD + H+ <=> NAD + FADH2 | cytosol | 1.5.1.37 | phs:C2L64_40515 | -
Udp-N-Acetyl-D-Galactosamine:D-Glucuronyl-N-Acetyl-1,3-Beta-D-Galactosaminylproteoglycan Beta-1,4-N-Acetylgalactosaminyltransferase | D-Glucuronyl-N-acetyl-1,3-beta-D-galactosaminylproteoglycan + UDP-N-acetyl-D-galactosamine <=> N-Acetyl-beta-D-galactosaminyl-1,4-beta-D-glucuronyl-N-acetyl-1,3- beta-D-galactosaminylproteoglycan + UDP | cytosol | 2.4.1.175 | this:HZT40_01845 | -
Cytochrome C Oxidase | 4 Cytochrome c2+ + O2 + 4 H+ <=> 4 Cytochrome c3+ + 2 H2O | cytosol | 1.7.2.1, 1.9.3.1 | hhy:Halhy_4875 | -
Acetaldehyde oxime hydro-lyase | Aldoxime <=> R-CN + H2O | cytosol | 4.99.1.5 | noh:G5V57_16060 | -
N-acyl-L-homoserine-lactone lactonohydrolase | N-Acyl-L-homoserine lactone + H2O <=> N-Acyl-L-homoserine + H+ | cytosol | 3.1.1.81 | slp:Slip_0667 | -
R05617_c | 14 Farnesylfarnesylgeraniol + 37 1-4-Dihydroxy-2-naphthoate <=> 27 CO2 + 14 PPi + 135 H+ + 47 2dmmq7 | cytosol | - | fne:FSDG_01643 | -
Sodium Pump | H2O [extracellular] + 2 K+ [extracellular] + 3 Na+ [extracellular] + ATP [cytosol] <=> ADP [cytosol] + Phosphate [cytosol] + H+ [cytosol] + 2 K+ [cytosol] + 3 Na+ [cytosol] | several | 3.6.3.9, 7.2.2.l | - | -
Aminotransferase | L-Tyrosine + 3MOP <=> L-Isoleucine + p-hydroxyphenylpyruvate | cytosol | - | - | -
glycoprotein-phosphatidylinositol phosphatidohydrolase | H2O <=> 1,2-diacyl-sn-glycerol 3-phosphate | cytosol | 3.1.4.50 | - | -
CDP diacylglycerol inositon 3-phosphatidyltransferase | CDP-1,2-dihexadecanoylglycerol + L-Inositol <=> 1-Phosphatidyl-myo-inositol + CMP + H+ | cytosol | - | - | -
phospholipase C | H2O + 1-Phosphatidyl-myo-inositol <=> Inositol 1-phosphate + 1,2-Diacyl-sn-glycerol dihexadecanoyl + H+ | cytosol | - | - | -
palmitoyl-UDP-glucosyltransferase (monoglucosyl) | UDP-glucose + 1,2-Diacyl-sn-glycerol dihexadecanoyl <=> UDP + Monoglucosyl-1,2 dipalmitoylglycerol | cytosol | - | - | -
palmitoyl-UDP-glucosyltransferase (diglucosyl) | Monoglucosyl-1,2 dipalmitoylglycerol + UDP-glucose <=> Diglucosyl-1,2 dipalmitoylglycerol + UDP | cytosol | - | - | -
rxn06477 | Cycloartenol <=> Zymosterol | cytosol | - | - | -
rxn03190 | 2 CO2 + Zymosterol => 6 NADPH + 6 O2 + 6 H+ | cytosol | 1.1.1.170, 1.1.1.270, 1.14.13.72 | - | -
myristoyl-UDP-glucosyltransferase (monoglucosyl) | 1,2-Diacyl-sn-glycerol ditetradecanoyl + UDP-glucose <=> Monoglucosyl-1,2 dimyristoylglycerol + UDP | cytosol | - | - | -
myristoyl-UDP-glucosyltransferase (diglucosyl) | UDP-glucose + Monoglucosyl-1,2 dimyristoylglycerol <=> UDP + Diglucosyl-1,2 dimyristoylglycerol | cytosol | - | - | -
Phosphatidylglycerol synthase (n-C16:0) | Glycerol-3-phosphate + CDP-1,2-dihexadecanoylglycerol <=> Phosphatidylglycerophosphate dihexadecanoyl + CMP | cytosol | 2.7.8.5 | - | -
DNA replication | dATP + 0.5 dCTP + TTP + 0.5 dGTP + 4 ATP + H2O => DNA replication + 4 ADP + 4 Phosphate + PPi | cytosol | - | - | -
rxn45360_c | Dichloroacetate + H2O <=> Glyoxalate + 2 H+ + 2 Cl- | cytosol | - | - | -
ADP:D-ribose-5-phosphate adenylyltransferase | ADP + alpha-D-Ribose 5-phosphate <=> Phosphate + ADPribose | cytosol | 2.7.7.35 | - | -
R Mevalonate Nadp Oxidoreductase Coa Acylating | 2 NADP + 9 CoA + 2 Mevalonic acid => 2 NADPH + 27 H+ + 9 HMG-CoA | cytosol | - | - | -
Arginase | H2O + L-Arginine <=> Urea + 2,5-Diaminopentanoate | cytosol | - | - | -
ornithine cyclodeaminase | 2,5-Diaminopentanoate => NH3 + L-Proline | cytosol | - | - | -
Aminotransferase | L-Tryptophan + 4-methylthio 2-oxobutyrate => L-Methionine + p-hydroxyphenylpyruvate | cytosol | - | - | -
Lysophospholipase L1 (2-acylglycerophosphoethanolamine, n-C18:0) (periplasm) | H2O + H+ + L-2-Lysophosphatidylethanolamine <=> Glycerophosphoethanolamine + ocdca | cytosol | 3.1.1.5 | - | -
Phospholipase A2 (phosphatidate, n-C18:0) (periplasm) | H2O + 1,2-dioctadecanoyl-sn-glycerol 3-phosphate <=> ocdca + 1-octadecanoyl-sn-glycerol 3-phosphate + 2 H+ | cytosol | 3.1.1.4 | - | -
acyl-CoA:malonyl-CoA C-acyltransferase (decarboxylating, oxoacyl- | Dihydromonacolin L => 11 NADPH + S-Adenosyl-L-methionine + Acetyl-CoA + 10 H+ + 8 Malonyl-CoA | cytosol | 2.3.1.161 | - | -
S-adenosyl-L-methionine:rRNA (guanine-N2-)-methyltransferase | rRNA + S-Adenosyl-L-methionine <=> rRNA containing N2-methylguanine + S-Adenosyl-homocysteine | cytosol | 2.1.1.171, 2.1.1.172, 2.1.1.173 | bhp:BHAMNSH16_04585 or dsf:UWK_00711 or fus:HMPREF0409_01034 or fnu:FN0907 or lali:LA20249_11040 or ful:C4N20_03570 or mff:MFFC18_28560 | -
S-Adenosyl-L-methionine:tRNA (guanine-N1-)-methyltransferase | tRNA guanine + S-Adenosyl-L-methionine <=> tRNA containing N1-methylguanine + S-Adenosyl-homocysteine + H+ | cytosol | - | ddf:DEFDS_0251 or fnt:HMPREF0405_00317 | -
precorrin-6Y C5,15-methyltransferase (decarboxylating) | Cobalt-precorrin 6B + 2 S-Adenosyl-L-methionine <=> Cobalt-precorrin 8 + CO2 + 2 S-Adenosyl-homocysteine + H+ | cytosol | 2.1.1.132 | fus:HMPREF0409_00688 or fus:HMPREF0409_00686 or cfm:BJL90_05880 | -
rxn44141_c | S-Adenosyl-homocysteine + H+ => S-Adenosyl-L-methionine + GSH | cytosol | - | - | -
Acetyl-Coa Carboxylase (Biotin-Dependent) | Carboxybiotin-carboxyl-carrier protein + Acetyl-CoA <=> Holo-[carboxylase] + Malonyl-CoA | cytosol | 6.4.1.2 | fus:HMPREF0409_01573 or fus:HMPREF0409_01574 | -
Fatty acid oxidation (octadecanoate) | 8 NADH + PPi + AMP + 9 Acetyl-CoA + 9 H+ + 8 FADH2 => 8 H2O + ATP + 8 NAD + 9 CoA + 8 FAD + ocdca | cytosol | - | - | -
Nitrite:Nitrite Oxidoreductase | 3 Nitrite <=> Nitrate + H2O + H+ + 2 NO | cytosol | 1.7.6.1 | - | -
nitric oxide, NADPH2:oxygen oxidoreductase | NADPH + 2 O2 + 2 NO => NADP + H+ + 2 Nitrate | cytosol | 1.14.12.17 | - | -
rxn04053 | 2 H2O + 2 ATP + 2 L-Glutamine + Cobyrinate <=> 2 L-Glutamate + Cob(II)yrinate diamide | cytosol | 6.3.1.- | - | -
cardiolipin synthase (periplasmic, n-C18:0) | 2 Phosphatidylglycerol dioctadecanoyl <=> cardiolipin tetraoctadecanoyl + Glycerol | cytosol | - | - | -
cardiolipin hydrolase (periplasm, n-C18:0) | cardiolipin tetraoctadecanoyl + H2O <=> 1,2-dioctadecanoyl-sn-glycerol 3-phosphate + Phosphatidylglycerol dioctadecanoyl | cytosol | - | - | -

Genes: mani:DP067_02405, pbp:STSP1_01043, baj:BCTU_008, fus:HMPREF0409_01831, lot:AXF11_05490, mhom:MLBD4_03050, lua:D4A81_00325, mlac:CP520_03160, oho:Oweho_0539, fne:FSDG_02221, fne:FSDG_02220, bvo:Pan97_30300, pmob:HG718_01310, azm:DM194_02820, cad:Curi_c25190, nmv:NITMOv2_0338, tnr:Thena_1247, fus:HMPREF0409_00056, jda:BW727_100661, pdf:CD630DERM_13110, dat:HRM2_10850, fne:FSDG_00452, fnu:FN0941, fnt:HMPREF0405_00895, hpaz:K756_11830, fnt:HMPREF0405_01917, fus:HMPREF0409_00014, fnc:HMPREF0946_02024, llm:llmg_2331, bgm:CAL15_08045, mgos:DIU38_006105, pdx:Psed_3144, ddf:DEFDS_0225, gtl:EP073_00665, mbu:Mbur_0878, dap:Dacet_1843, mbu:Mbur_1899, twi:Thewi_2388, sua:Saut_0637, llu:AKJ09_01258, bhp:BHAMNSH16_04585, dsf:UWK_00711, fus:HMPREF0409_01034, fnu:FN0907, lali:LA20249_11040, ful:C4N20_03570, mff:MFFC18_28560, pcm:AY601_1670, mtp:Mthe_1261, fus:HMPREF0409_01225, apv:Apar_0977, vei:Veis_0353, lagg:B0E33_10030, bgy:BGLY_4536, twi:Thewi_0272, fne:FSDG_00616, fus:HMPREF0409_01960, sgn:SGRA_0649, hdi:HDIA_0030, barc:AOA65_0735, barc:AOA65_0736, fnu:FN1424, fus:HMPREF0409_00799, fnu:FN1535, alm:AO498_13515, dsa:Desal_2867, oaq:DZC78_05535, fne:FSDG_00375, fne:FSDG_00985, rxy:Rxyl_1354, fus:HMPREF0409_01522, fne:FSDG_01612, shi:Shel_12390, rsa:RSal33209_0845, ddf:DEFDS_0251, fnt:HMPREF0405_00317, tsh:Tsac_0935, fus:HMPREF0409_01819, rmc:RMONA_03735, fus:HMPREF0409_01511, rum:CK1_05510, thl:TEH_10190, fnc:HMPREF0946_00515, fus:HMPREF0409_02231, fus:HMPREF0409_00920, fus:HMPREF0409_01618, psf:PSE_3210, fus:HMPREF0409_02332, fus:HMPREF0409_01308, fne:FSDG_02241, ndv:NDEV_0103, fne:FSDG_00524, fus:HMPREF0409_00662, fne:FSDG_00522, fus:HMPREF0409_01141, rhk:Kim5_PC00514, bbt:BBta_1068, fus:HMPREF0409_00688, fus:HMPREF0409_00686, cfm:BJL90_05880, ava:Ava_4521, fus:HMPREF0409_00162, fus:HMPREF0409_01573, fus:HMPREF0409_01574, fpei:C4N17_06250, fus:HMPREF0409_02120, fus:HMPREF0409_01039, srq:SR187_6300, fnu:FN0164, fne:FSDG_00794, aarg:Aargi30884_12090, gfe:Gferi_13455, vbl:L21SP4_02476, sta:STHERM_c19760, phs:C2L64_40515, fus:HMPREF0409_02203, fnu:FN1745, fus:HMPREF0409_00140, this:HZT40_01845, hhy:Halhy_4875, noh:G5V57_16060, taf:THA_328, fus:HMPREF0409_00865, slp:Slip_0667, fne:FSDG_01643